Spodoptera littoralis pheromone biosynthesis in an organism or community that the file does not name
Subsystem of Generated from BioCyc Pathway/Genome Database (SystemsBioinformatics/pub-data), a genome-scale metabolic model of an organism or community that the file does not name. It holds 3 reactions and 16 genes.
The model file names no subsystems; reactions are grouped by the subsystem or pathway that their identifiers have in BiGG, VMH, KEGG or MetaCyc, so a group may be only a fragment of its pathway.

1. RXN-16559, EC 1.1.1.211
   (11Z)-(S)-3-hydroxyhexadec-11-enoyl-CoA + NAD+ ⇌ (11Z)-3-oxo-hexadecenoyl-CoA + NADH + H+  (CCO-CYTOSOL)
   Genes: BP1917
   Note: BIOCYC: RXN-16559

2. RXN-16561, EC 2.3.1.155
   (11Z)-3-oxo-hexadecenoyl-CoA + CoA → (9Z)-tetradecenoyl-CoA + acetyl-CoA  (CCO-CYTOSOL)
   Genes: BP2759
   Note: BIOCYC: RXN-16561

3. RXN-16558, EC 4.2.1.17
   (11Z)-(S)-3-hydroxyhexadec-11-enoyl-CoA ⇌ (2E,11Z)-hexadec-2,11-dienoyl-CoA + H2O  (CCO-CYTOSOL)
   Genes: (BP3304) or (BP3277) or (BP3198) or (BP2677) or (BP2550) or (BP1808) or (BP1782) or (BP1702) or (BP0669) or (BP0635) or (BP0417) or (BP0309) or (BP0145) or (BP0029)
   Note: BIOCYC: RXN-16558